A KEGG organism pathway
Organism: Mycoplasmoides gallisepticum F (Prokaryotes > Bacteria > Mycoplasmatota > Mycoplasmoides)
The steps and any description are KEGG's general ones. This genome's genes are matched to them by orthology.

[Genes]
* nfo (MGF_3348): Endonuclease 4 [K01151; EC 3.1.21.2]
* lig (MGF_5473): DNA ligase [K01972; EC 6.5.1.2]
* ung (MGF_4841): Uracil-DNA glycosylase [K03648; EC 3.2.2.27]
* mutM (MGF_4334): Formamidopyrimidine-DNA glycosylase [K10563; EC 3.2.2.23, 4.2.99.18]

The pathway described above: Base excision repair - Mycoplasmoides gallisepticum F
KEGG pathway mgf03410
Class: Genetic Information Processing > Replication and repair
